Gut microbiome atlas model msp_0625: Reactions with no subsystem (part 3 of 3)
Organism: Firmicutes bacterium CAG:646 (metagenomic species pangenome msp_0625)
459 reactions.

- 2 GTP <=> 2 PPi + cdiGMP in the cytosol. rxn07846 (EC 4.6.1.-), no gene assigned.
- NADPH + H+ + 3-oxo-cis-dodec-5-enoyl-[acyl-carrier protein] => NADP + (R)-3-hydroxy-cis-dodec-5-enoyl-[acyl-carrier protein] in the cytosol. 3-oxoacyl-[acyl-carrier-protein] reductase (n-C12:1) (EC 1.1.1.100), no gene assigned.
- NADPH + H+ + 3-oxo-cis-myristol-7-eoyl-[acyl-carrier protein] => NADP + (R)-3-hydroxy-cis-myristol-7-eoyl-[acyl-carrier protein] in the cytosol. 3-oxoacyl-[acyl-carrier-protein] reductase (n-C14:1) (EC 1.1.1.100), no gene assigned.
- NADPH + H+ + 3-oxo-cis-palm-9-eoyl-[acyl-carrier protein] => NADP + (R)-3-hydroxy-cis-palm-9-eoyl-[acyl-carrier protein] in the cytosol. 3-oxoacyl-[acyl-carrier-protein] reductase (n-C16:1) (EC 1.1.1.100), no gene assigned.
- NADPH + H+ + 3-Oxooctadecanoyl-[acyl-carrier protein] => NADP + R-3-Hydroxyoctadecanoyl-acyl-carrierprotein- in the cytosol. 3-oxoacyl-[acyl-carrier-protein] reductase (n-C18:0) (EC 1.1.1.100), no gene assigned.
- NADPH + H+ + 3-oxo-cis-vacc-11-enoyl-[acyl-carrier protein] => NADP + (R)-3-hydroxy-cis-vacc-11-enoyl-[acyl-carrier protein] in the cytosol. 3-oxoacyl-[acyl-carrier-protein] reductase (n-C18:1) (EC 1.1.1.100), no gene assigned.
- NADPH + H+ + Acetoacetyl-ACP => NADP + (R)-3-Hydroxyacyl-[acyl-carrier protein] in the cytosol. 3-oxoacyl-[acyl-carrier-protein] reductase (n-C4:0) (EC 1.1.1.100), no gene assigned.
- H2O + Arbutin-6P => D-glucose-6-phosphate + Quinol in the cytosol. Arbutin 6-phosphate glucohydrolase (EC 3.2.1.86), no gene assigned.
- H2O + N-Acetyl-D-galactosamine 1-phosphate => Phosphate + H+ + N-Acetyl-D-chondrosamine in the cytosol. N-acetyl-D-galactosamine 1-phosphatase (periplasm) (EC 3.1.3.10), no gene assigned.
- H2O + N-Acetyl-D-glucosamine1-phosphate => Phosphate + H+ + N-Acetyl-D-glucosamine in the cytosol. N-acetyl-D-glucosamine 1-phosphatase (periplasm) (EC 3.1.3.10), no gene assigned.
- S-Adenosyl-L-methionine + S + Dethiobiotin => L-Methionine + H+ + BIOT + 5'-Deoxyadenosine in the cytosol. Biotin synthase (EC 2.8.1.6), no gene assigned.
- ATP + 1,2-Diacyl-sn-glycerol didodecanoyl => ADP + 1,2-didodecanoyl-sn-glycerol 3-phosphate in the cytosol. diacylglycerol kinase (n-C12:0) (EC 2.7.1.107), no gene assigned.
- ATP + 1,2-Diacyl-sn-glycerol ditetradecanoyl => ADP + 1,2-ditetradecanoyl-sn-glycerol 3-phosphate in the cytosol. diacylglycerol kinase (n-C14:0) (EC 2.7.1.107), no gene assigned.
- ATP + 1,2-Diacyl-sn-glycerol ditetradec-7-enoyl => ADP + 1,2-ditetradec-7-enoyl-sn-glycerol 3-phosphate in the cytosol. diacylglycerol kinase (n-C14:1) (EC 2.7.1.107), no gene assigned.
- ATP + 1,2-Diacyl-sn-glycerol dihexadecanoyl => ADP + 1,2-dihexadecanoyl-sn-glycerol 3-phosphate in the cytosol. diacylglycerol kinase (n-C16:0) (EC 2.7.1.107), no gene assigned.
- ATP + 1,2-Diacyl-sn-glycerol dihexadec-9-enoyl => ADP + 1,2-dihexadec-9-enoyl-sn-glycerol 3-phosphate in the cytosol. diacylglycerol kinase (n-C16:1) (EC 2.7.1.107), no gene assigned.
- ATP + 1,2-Diacyl-sn-glycerol dioctadecanoyl => ADP + 1,2-dioctadecanoyl-sn-glycerol 3-phosphate in the cytosol. diacylglycerol kinase (n-C18:0) (EC 2.7.1.107), no gene assigned.
- ATP + 1,2-Diacyl-sn-glycerol dioctadec-11-enoyl => ADP + 1,2-dioctadec-11-enoyl-sn-glycerol 3-phosphate in the cytosol. diacylglycerol kinase (n-C18:1) (EC 2.7.1.107), no gene assigned.
- NADH + H+ + trans-3-cis-5-dodecenoyl-[acyl-carrier protein] => NAD + cis-dodec-5-enoyl-[acyl-carrier protein] in the cytosol. enoyl-[acyl-carrier-protein] reductase (NADH) (n-C12:1) (EC 1.3.1.9), no gene assigned.
- NADPH + H+ + trans-3-cis-5-dodecenoyl-[acyl-carrier protein] => NADP + cis-dodec-5-enoyl-[acyl-carrier protein] in the cytosol. enoyl-[acyl-carrier-protein] reductase (NADPH) (n-C12:1) (EC 1.3.1.10), no gene assigned.
- NADH + H+ + trans-3-cis-7-myristoleoyl-[acyl-carrier protein] => NAD + Tetradecenoyl-ACP in the cytosol. enoyl-[acyl-carrier-protein] reductase (NADH) (n-C14:1) (EC 1.3.1.9), no gene assigned.
- H2O + Tetradecenoyl-ACP => H+ + ACP + tetradecenoate in the cytosol. fatty-acyl-ACP hydrolase (EC 3.1.2.14), no gene assigned.
- NADPH + H+ + trans-3-cis-7-myristoleoyl-[acyl-carrier protein] => NADP + Tetradecenoyl-ACP in the cytosol. enoyl-[acyl-carrier-protein] reductase (NADPH) (n-C14:1) (EC 1.3.1.10), no gene assigned.
- NADH + H+ + trans-3-cis-9-palmitoleoyl-[acyl-carrier protein] => NAD + Hexadecenoyl-ACP in the cytosol. enoyl-[acyl-carrier-protein] reductase (NADH) (n-C16:1) (EC 1.3.1.9), no gene assigned.
- H2O + Hexadecenoyl-ACP => H+ + ACP + hexadecenoate in the cytosol. fatty-acyl-ACP hydrolase (EC 3.1.2.14), no gene assigned.
- NADPH + H+ + trans-3-cis-9-palmitoleoyl-[acyl-carrier protein] => NADP + Hexadecenoyl-ACP in the cytosol. enoyl-[acyl-carrier-protein] reductase (NADPH) (n-C16:1) (EC 1.3.1.10), no gene assigned.
- NADH + H+ + trans-octadec-2-enoyl-[acyl-carrier protein] => NAD + Octadecanoyl-ACP in the cytosol. enoyl-[acyl-carrier-protein] reductase (NADH) (n-C18:0) (EC 1.3.1.9), no gene assigned.
- NADPH + H+ + trans-octadec-2-enoyl-[acyl-carrier protein] => NADP + Octadecanoyl-ACP in the cytosol. enoyl-[acyl-carrier-protein] reductase (NADPH) (n-C18:0) (EC 1.3.1.10), no gene assigned.
- NADH + H+ + trans-3-cis-11-vacceoyl-[acyl-carrier protein] => NAD + Octadecenoyl-ACP in the cytosol. enoyl-[acyl-carrier-protein] reductase (NADH) (n-C18:1) (EC 1.3.1.9), no gene assigned.
- H2O + Octadecenoyl-ACP => H+ + ACP + octadecenoate in the cytosol. fatty-acyl-ACP hydrolase (EC 3.1.2.14), no gene assigned.
- NADPH + H+ + trans-3-cis-11-vacceoyl-[acyl-carrier protein] => NADP + Octadecenoyl-ACP in the cytosol. enoyl-[acyl-carrier-protein] reductase (NADPH) (n-C18:1) (EC 1.3.1.10), no gene assigned.
- ATP + CoA + H+ + Decanoate => PPi + AMP + Decanoyl-CoA in the cytosol. fatty-acid-CoA ligase (decanoate transport via vectoral Co-A coupling) (EC 6.2.1.3), no gene assigned.
- ATP + CoA + H+ + Hexanoate => PPi + AMP + Hexanoyl-CoA in the cytosol. fatty-acid-CoA ligase (hexanoate transport via vectoral Co-A coupling) (EC 6.2.1.3), no gene assigned.
- ATP + CoA + H+ + octanoate => PPi + AMP + Octanoyl-CoA in the cytosol. fatty-acid-CoA ligase (octanoate transport via vectoral Co-A coupling) (EC 6.2.1.3), no gene assigned.
- H2O + Glycerophosphoserine => L-Serine + Glycerol-3-phosphate in the cytosol. Glycerophosphodiester phosphodiesterase (Glycerophosphoserine) (EC 3.1.4.46), no gene assigned.
- ATP + L-Serine + 2,3-Dihydroxybenzoate => ADP + Phosphate + H+ + 2,3-Dihydroxy-N-benzoyl-L-serine in the cytosol. 2,3-Dihydroxybenzoate:L-serine ligase (EC 6.3.2.14), no gene assigned.
- ATP + L-Serine + 2,3-Dihydroxybenzoate => PPi + AMP + 2,3-Dihydroxy-N-benzoyl-L-serine in the cytosol. 2,3-Dihydroxybenzoate:L-serine ligase (EC 6.3.2.14), no gene assigned.
- L-Serine + CDP-diacylglycerol => CMP + phosphatidylserine (Ecoli) in the cytosol. Phosphatidylserine syntase (Ecoli) (EC 2.7.8.8), no gene assigned.
- H+ + phosphatidylserine (Ecoli) => CO2 + Phosphatidylethanolamine (Ecoli) in the cytosol. Phosphatidylserine decarboxylase (Ecoli) (EC 4.1.1.65), no gene assigned.
- H2O + 1-Acyl-sn-glycero-3-phosphoethanolamine dodecanoyl => H+ + Glycerophosphoethanolamine + ddca in the cytosol. Lysophospholipase L1 (2-acylglycerophosphoethanolamine, n-C12:0) (periplasm) (EC 3.1.1.5), no gene assigned.
- H2O + 1-Acyl-sn-glycero-3-phosphoethanolamine tetradecanoyl => H+ + Glycerophosphoethanolamine + Myristic acid in the cytosol. Lysophospholipase L1 (2-acylglycerophosphoethanolamine, n-C14:0) (periplasm) (EC 3.1.1.5), no gene assigned.
- H2O + 1-Acyl-sn-glycero-3-phosphoethanolamine tetradec-7-enoyl => H+ + Glycerophosphoethanolamine + tetradecenoate in the cytosol. Lysophospholipase L1 (2-acylglycerophosphoethanolamine, n-C14:1) (periplasm) (EC 3.1.1.5), no gene assigned.
- H2O + 1-Acyl-sn-glycero-3-phosphoethanolamine hexadecanoyl => H+ + Palmitate + Glycerophosphoethanolamine in the cytosol. Lysophospholipase L1 (2-acylglycerophosphoethanolamine, n-C16:0) (periplasm) (EC 3.1.1.5), no gene assigned.
- H2O + 1-Acyl-sn-glycero-3-phosphoethanolamine hexadec-9-enoyl => H+ + Glycerophosphoethanolamine + hexadecenoate in the cytosol. Lysophospholipase L1 (2-acylglycerophosphoethanolamine, n-C16:1) (periplasm) (EC 3.1.1.5), no gene assigned.
- H2O + H+ + L-2-Lysophosphatidylethanolamine => Glycerophosphoethanolamine + ocdca in the cytosol. Lysophospholipase L1 (2-acylglycerophosphoethanolamine, n-C18:0) (periplasm) (EC 3.1.1.5), no gene assigned.
- H2O + L-2-Lysophosphatidylethanolamine => H+ + Glycerophosphoethanolamine + octadecenoate in the cytosol. Lysophospholipase L1 (2-acylglycerophosphoethanolamine, n-C18:1) (periplasm) (EC 3.1.1.5), no gene assigned.
- H2O + 1-Acyl-sn-glycero-3-phosphoglycerol dodecanoyl => H+ + ddca + Glycerophosphoglycerol in the cytosol. Lysophospholipase L1 (2-acylglycerophosphoglycerol, n-C12:0) (periplasm) (EC 3.1.1.5), no gene assigned.
- H2O + Glycerophosphoglycerol => Glycerol-3-phosphate + Glycerol in the cytosol. Glycerophosphodiester phosphodiesterase (Glycerophosphoglycerol) (EC 3.1.4.46), no gene assigned.
- H2O + 1-Acyl-sn-glycero-3-phosphoglycerol tetradecanoyl => H+ + Glycerophosphoglycerol + Myristic acid in the cytosol. Lysophospholipase L1 (2-acylglycerophosphoglycerol, n-C14:0) (periplasm) (EC 3.1.1.5), no gene assigned.
- H2O + 1-Acyl-sn-glycero-3-phosphoglycerol tetradec-7-enoyl => H+ + Glycerophosphoglycerol + tetradecenoate in the cytosol. Lysophospholipase L1 (2-acylglycerophosphoglycerol, n-C14:1) (periplasm) (EC 3.1.1.5), no gene assigned.
- H2O + 1-Acyl-sn-glycero-3-phosphoglycerol hexadecanoyl => H+ + Palmitate + Glycerophosphoglycerol in the cytosol. Lysophospholipase L1 (2-acylglycerophosphoglycerol, n-C16:0) (periplasm) (EC 3.1.1.5), no gene assigned.
- H2O + 1-Acyl-sn-glycero-3-phosphoglycerol hexadec-9-enoyl => H+ + Glycerophosphoglycerol + hexadecenoate in the cytosol. Lysophospholipase L1 (2-acylglycerophosphoglycerol, n-C16:1) (periplasm) (EC 3.1.1.5), no gene assigned.
- H2O + 1-Acyl-sn-glycero-3-phosphoglycerol octadecanoyl => H+ + ocdca + Glycerophosphoglycerol in the cytosol. Lysophospholipase L1 (2-acylglycerophosphoglycerol, n-C18:0) (periplasm) (EC 3.1.1.5), no gene assigned.
- H2O + 1-Acyl-sn-glycero-3-phosphoglycerol octadec-11-enoyl => H+ + Glycerophosphoglycerol + octadecenoate in the cytosol. Lysophospholipase L1 (2-acylglycerophosphoglycerol, n-C18:1) (periplasm) (EC 3.1.1.5), no gene assigned.
- H2O + 2-dodecanoyl-sn-glycerol 3-phosphate => H+ + Glycerol-3-phosphate + ddca in the cytosol. Lysophospholipase L2 (2-acylglycerophosphotidate, n-C12:0) (EC 3.1.1.5), no gene assigned.
- H2O + 2-tetradecanoyl-sn-glycerol 3-phosphate => H+ + Glycerol-3-phosphate + Myristic acid in the cytosol. Lysophospholipase L2 (2-acylglycerophosphotidate, n-C14:0) (EC 3.1.1.5), no gene assigned.
- H2O + 2-tetradec-7-enoyl-sn-glycerol 3-phosphate => H+ + Glycerol-3-phosphate + tetradecenoate in the cytosol. Lysophospholipase L2 (2-acylglycerophosphotidate, n-C14:1) (EC 3.1.1.5), no gene assigned.
- H2O + 2-hexadecanoyl-sn-glycerol 3-phosphate => H+ + Glycerol-3-phosphate + Palmitate in the cytosol. Lysophospholipase L2 (2-acylglycerophosphotidate, n-C16:0) (EC 3.1.1.5), no gene assigned.
- H2O + 2-hexadec-9-enoyl-sn-glycerol 3-phosphate => H+ + Glycerol-3-phosphate + hexadecenoate in the cytosol. Lysophospholipase L2 (2-acylglycerophosphotidate, n-C16:1) (EC 3.1.1.5), no gene assigned.
- H2O + 2-octadecanoyl-sn-glycerol 3-phosphate => H+ + Glycerol-3-phosphate + ocdca in the cytosol. Lysophospholipase L2 (2-acylglycerophosphotidate, n-C18:0) (EC 3.1.1.5), no gene assigned.
- H2O + 2-octadec-11-enoyl-sn-glycerol 3-phosphate => H+ + Glycerol-3-phosphate + octadecenoate in the cytosol. Lysophospholipase L2 (2-acylglycerophosphotidate, n-C18:1) (EC 3.1.1.5), no gene assigned.
- H2O + 2-Acyl-sn-glycero-3-phosphoethanolamine dodecanoyl => H+ + Glycerophosphoethanolamine + ddca in the cytosol. Lysophospholipase L2 (2-acylglycerophosphoethanolamine, n-C12:0) (EC 3.1.1.5), no gene assigned.
- H2O + 2-Acyl-sn-glycero-3-phosphoethanolamine tetradecanoyl => H+ + Glycerophosphoethanolamine + Myristic acid in the cytosol. Lysophospholipase L2 (2-acylglycerophosphoethanolamine, n-C14:0) (EC 3.1.1.5), no gene assigned.
- H2O + 2-Acyl-sn-glycero-3-phosphoethanolamine tetradec-7-enoyl => H+ + Glycerophosphoethanolamine + tetradecenoate in the cytosol. Lysophospholipase L2 (2-acylglycerophosphoethanolamine, n-C14:1) (EC 3.1.1.5), no gene assigned.
- H2O + 2-Acyl-sn-glycero-3-phosphoethanolamine (n-C16:0) => H+ + Palmitate + Glycerophosphoethanolamine in the cytosol. Lysophospholipase L2 (2-acylglycerophosphoethanolamine, n-C16:0) (EC 3.1.1.5), no gene assigned.
- H2O + 2-Acyl-sn-glycero-3-phosphoethanolamine hexadec-9-enoyl => H+ + Glycerophosphoethanolamine + hexadecenoate in the cytosol. Lysophospholipase L2 (2-acylglycerophosphoethanolamine, n-C16:1) (EC 3.1.1.5), no gene assigned.
- H2O + 2-Acyl-sn-glycero-3-phosphoethanolamine (n-C18:0) => H+ + Glycerophosphoethanolamine + ocdca in the cytosol. Lysophospholipase L2 (2-acylglycerophosphoethanolamine, n-C18:0) (EC 3.1.1.5), no gene assigned.
- H2O + 2-Acyl-sn-glycero-3-phosphoethanolamine octadec-11-enoyl => H+ + Glycerophosphoethanolamine + octadecenoate in the cytosol. Lysophospholipase L2 (2-acylglycerophosphoethanolamine, n-C18:1) (EC 3.1.1.5), no gene assigned.
- H2O + 2-Acyl-sn-glycero-3-phosphoglycerol dodecanoyl => H+ + ddca + Glycerophosphoglycerol in the cytosol. Lysophospholipase L2 (2-acylglycerophosphoglycerol, n-C12:0) (EC 3.1.1.5), no gene assigned.
- H2O + 2-Acyl-sn-glycero-3-phosphoglycerol tetradecanoyl => H+ + Glycerophosphoglycerol + Myristic acid in the cytosol. Lysophospholipase L2 (2-acylglycerophosphoglycerol, n-C14:0) (EC 3.1.1.5), no gene assigned.
- H2O + 2-Acyl-sn-glycero-3-phosphoglycerol tetradec-7-enoyl => H+ + Glycerophosphoglycerol + tetradecenoate in the cytosol. Lysophospholipase L2 (2-acylglycerophosphoglycerol, n-C14:1) (EC 3.1.1.5), no gene assigned.
- H2O + 2-Acyl-sn-glycero-3-phosphoglycerol hexadecanoyl => H+ + Palmitate + Glycerophosphoglycerol in the cytosol. Lysophospholipase L2 (2-acylglycerophosphoglycerol, n-C16:0) (EC 3.1.1.5), no gene assigned.
- H2O + 2-Acyl-sn-glycero-3-phosphoglycerol hexadec-9-enoyl => H+ + Glycerophosphoglycerol + hexadecenoate in the cytosol. Lysophospholipase L2 (2-acylglycerophosphoglycerol, n-C16:1) (EC 3.1.1.5), no gene assigned.
- H2O + 2-Acyl-sn-glycero-3-phosphoglycerol octadecanoyl => H+ + ocdca + Glycerophosphoglycerol in the cytosol. Lysophospholipase L2 (2-acylglycerophosphoglycerol, n-C18:0) (EC 3.1.1.5), no gene assigned.
- H2O + 2-Acyl-sn-glycero-3-phosphoglycerol octadec-11-enoyl => H+ + Glycerophosphoglycerol + octadecenoate in the cytosol. Lysophospholipase L2 (2-acylglycerophosphoglycerol, n-C18:1) (EC 3.1.1.5), no gene assigned.
- ATP + L-Lysine + H+ + tRNA(Lys) => PPi + AMP + L-Lysine-tRNA (Lys) in the cytosol. Lysyl-tRNA synthetase (EC 6.1.1.6), no gene assigned.
- H2O + two disacharide linked murein units, pentapeptide crosslinked tetrapeptide (A2pm->D-ala) (middle of chain) <=> Ala-Ala + two disacharide linked murein units, tripeptide crosslinked tetrapeptide (A2pm->D-ala) (middle of chain) in the cytosol. murein L,D-carboxypeptidase (murein5px4p) (periplasm) (EC 3.4.17.13), no gene assigned.
- H2O + two linked disacharide pentapeptide murein units (uncrosslinked, middle of chain) <=> Ala-Ala + two linked disacharide pentapeptide and tripeptide murein units (uncrosslinked, middle of chain) in the cytosol. murein L,D-carboxypeptidase (murein5p5p) (periplasm) (EC 3.4.17.13), no gene assigned.
- H2O + two disacharide linked murein units, pentapeptide corsslinked tripeptide (A2pm->A2pm) (middle of chain) <=> Ala-Ala + two disacharide linked murein units, tripeptide crosslinked tripeptide (A2pm->A2pm) (middle of chain) in the cytosol. murein L,D-carboxypeptidase (murein5px3p) (periplasm) (EC 3.4.17.13), no gene assigned.
- H2O + GTP => H+ + Guanosine + Triphosphate in the cytosol. Nucleoside triphosphate tripolyhydrolase (EC 3.1.5.1), no gene assigned.
- ATP + Phosphate + H+ <=> ADP + PPi in the cytosol. polyphosphate kinase (EC 2.7.4.1), no gene assigned.
- H2O + ATP + GTP + Sulfate => Phosphate + PPi + GDP + APS in the cytosol. Sulfate adenyltransferase (EC 2.7.7.4), no gene assigned.
- NADH + H+ + L-Sorbose => NAD + D-Gulitol in the cytosol. L-sorbitol dehydrogenase (L-sorbose-producing) (EC 1.1.1.14), no gene assigned.
- Amylose <=> Glycogen in the cytosol. 1,4-alpha-glucan branching enzyme (EC 2.4.1.18), no gene assigned.
- Phosphate + H+ + Glycogen <=> Glucose-1-phosphate + glycogen(n-1) in the cytosol. cpd00155 phosphorylase (EC 2.4.1.1), no gene assigned.
- Phosphate + H+ + branching glycogen <=> Glucose-1-phosphate + glycogen(n-1)branch in the cytosol. glycogen phosphorylase (EC 2.4.1.1), no gene assigned.
- ADPglucose + glycogen(n-1) <=> ADP + Glycogen in the cytosol. glycogen synthase (ADPGlc) (EC 2.4.1.21), no gene assigned.
- Glycogen <=> branching glycogen in the cytosol. 1,4-alpha-glucan branching enzyme (glycogen -> bglycogen) (EC 2.4.1.18), no gene assigned.
- UDP-glucose + glycogen(n-1) <=> UDP + Glycogen in the cytosol. glycogen synthase (UDPGlc) (EC 2.4.1.11), no gene assigned.
- NADH + L-Glutamyl 5-phosphate <=> NAD + Phosphate + L-Glutamate5-semialdehyde in the cytosol. glutamate-5-semialdehyde dehydrogenase (EC 1.2.1.41), no gene assigned.
- ATP + CoA + H+ + hexacosanoate => PPi + AMP + Hexacosanoyl-CoA in the cytosol. fatty-acid--CoA ligase (n-C26:0), peroxisomal (EC 6.2.1.3), no gene assigned.
- ATP + CoA + H+ + tetracosanoate => PPi + AMP + Lignoceroyl-CoA in the cytosol. fatty-acid--CoA ligase (n-C24:0), peroxisomal (EC 6.2.1.3), no gene assigned.
- H2O + Octadecynoyl-ACP => H+ + ACP + octadecynoate in the cytosol. fatty-acyl-ACP hydrolase (EC 3.1.2.14), no gene assigned.
- ATP + CoA + H+ + octadecynoate => PPi + AMP + Octadecynoyl-CoA in the cytosol. fatty-acid--CoA ligase (octadecynoate) (EC 6.2.1.3), no gene assigned.
- S + Dethiobiotin => 2 H+ + BIOT in the cytosol. biotin synthase (EC 2.8.1.6), no gene assigned.
- AIR => Phosphate + Glycolaldehyde + Toxopyrimidine in the cytosol. 4-amino-5-hydroxymethyl-2-methylpyrimidine synthetase, no gene assigned.
- 2,3-Dihydroxy-3-methylvalerate => H2O + (R)-2-Oxo-3-methylpentanoate in the cytosol. dihydroxy-acid dehydratase (2,3-dihydroxy-3-methylpentanoate) (EC 4.2.1.9), no gene assigned.
- Starch <=> Dextrin in the cytosol. alpha-amylase (EC 3.2.1.1), no gene assigned.
- 2 H2O + Arabinan <=> 3 L-Arabinose in the cytosol. alpha-N-arabinofuranosidase (EC 3.2.1.55), no gene assigned.
- H2O + Salicin-6P => D-glucose-6-phosphate + Saligenin in the cytosol. Salicin 6-phosphate glucohydrolase (EC 3.2.1.86), no gene assigned.
- H2O + 1,4-beta-D-Xylan <=> Xylose in the cytosol. xylan 1,4-beta-xylosidase (EC 3.2.1.37), no gene assigned.
- ATP + CoA + Fatty acid (Iso-C16:1) => PPi + AMP + Iso-C16:1 CoA in the cytosol. fatty-acid--CoA ligase (Iso-C16:1) (EC 6.2.1.3), no gene assigned.
- ATP + CoA + Fatty acid (Anteiso-C17:1) => PPi + AMP + Anteiso-C17:1 CoA in the cytosol. fatty-acid--CoA ligase (anteiso-C17:1) (EC 6.2.1.3), no gene assigned.
- ATP + CoA + Fatty acid (Iso-C17:1) => PPi + AMP + Iso-C17:1 CoA in the cytosol. fatty-acid--CoA ligase (Iso-C17:1) (EC 6.2.1.3), no gene assigned.
- H2O + CMP + H+ => NH3 + UMP in the cytosol. dCMP deaminase (CMP) (EC 3.5.4.12), no gene assigned.
- NAD + GTP => NADP + GDP in the cytosol. NAD kinase (GTP) (EC 2.7.1.23), no gene assigned.
- NAD + dGTP => NADP + dGDP in the cytosol. NAD kinase (dGTP) (EC 2.7.1.23), no gene assigned.
- NAD + TTP => NADP + dTDP in the cytosol. NAD kinase (dTTP) (EC 2.7.1.23), no gene assigned.
- H2O + ATP + Cbl <=> Phosphate + PPi + Calomide in the cytosol. cob(I)alamin adenosyltransferase (EC 2.5.1.17), no gene assigned.
- 45 CDPglycerol + N-Acetyl-beta-D-mannosaminyl-1,4-N-acetyl-D- glucosaminyldiphosphoundecaprenol => 45 CMP + Prenol-45n teichoic acid in the cytosol. CDP-glycerol:poly(glycerophosphate) glycerophosphotransferase (EC 2.7.8.12), no gene assigned.
- Prenol-45n teichoic acid + Peptidoglycan polymer (n-1 subunits) => Undecaprenylphosphate + glycerol teichoic acid (n=45), linked, unsubstituted in the cytosol. Teichoic acid (unsubstituted) export (EC 3.6.3.40), no gene assigned.
- CO2 + Diisoheptadecanoylphosphatidylethanolamine => 2 H+ + Diisoheptadecanoylphosphatidylserine in the cytosol. isoheptadecanoyl-phosphatidylserine decarboxylase (EC 4.1.1.65), no gene assigned.
- CO2 + Dianteisoheptadecanoylphosphatidylethanolamine => 2 H+ + Dianteisoheptadecanoylphosphatidylserine in the cytosol. anteisoheptadecanoyl-phosphatidylserine decarboxylase (EC 4.1.1.65), no gene assigned.
- CO2 + Diisotetradecanoylphosphatidylethanolamine => 2 H+ + Diisotetradecanoylphosphatidylserine in the cytosol. isotetradecanoyl-phosphatidylserine decarboxylase (EC 4.1.1.65), no gene assigned.
- CO2 + Diisopentadecanoylphosphatidylethanolamine => 2 H+ + Diisopentadecanoylphosphatidylserine in the cytosol. isopentadecanoyl-phosphatidylserine decarboxylase (EC 4.1.1.65), no gene assigned.
- CO2 + Dianteisopentadecanoylphosphatidylethanolamine => 2 H+ + Dianteisopentadecanoylphosphatidylserine in the cytosol. anteisopentadecanoyl-phosphatidylserine decarboxylase (EC 4.1.1.65), no gene assigned.
- CO2 + Diisohexadecanoylphosphatidylethanolamine => 2 H+ + Diisohexadecanoylphosphatidylserine in the cytosol. isohexadecanoyl-phosphatidylserine decarboxylase (EC 4.1.1.65), no gene assigned.
- ATP + 1,2-Diisoheptadecanoyl-sn-glycerol => ADP + 1,2-diisoheptadecanoyl-sn-glycerol 3-phosphate in the cytosol. isoheptadecanoyl-Diacylglycerol kinase (EC 2.7.1.107), no gene assigned.
- ATP + 1,2-Dianteisoheptadecanoyl-sn-glycerol => ADP + 1,2-dianteisoheptadecanoyl-sn-glycerol 3-phosphate in the cytosol. anteisoheptadecanoyl-Diacylglycerol kinase (EC 2.7.1.107), no gene assigned.
- ATP + 1,2-Diisotetradecanoyl-sn-glycerol => ADP + 1,2-diisotetradecanoyl-sn-glycerol 3-phosphate in the cytosol. isotetradecanoyl-Diacylglycerol kinase (EC 2.7.1.107), no gene assigned.
- ATP + 1,2-Diisopentadecanoyl-sn-glycerol => ADP + 1,2-diisopentadecanoyl-sn-glycerol 3-phosphate in the cytosol. isopentadecanoyl-Diacylglycerol kinase (EC 2.7.1.107), no gene assigned.
- ATP + 1,2-Dianteisopentadecanoyl-sn-glycerol => ADP + 1,2-dianteisopentadecanoyl-sn-glycerol 3-phosphate in the cytosol. anteisopentadecanoyl-Diacylglycerol kinase (EC 2.7.1.107), no gene assigned.
- ATP + 1,2-Diisohexadecanoyl-sn-glycerol => ADP + 1,2-diisohexadecanoyl-sn-glycerol 3-phosphate in the cytosol. isohexadecanoyl-Diacylglycerol kinase (EC 2.7.1.107), no gene assigned.
- 24 CDPglycerol + Diglucosyl-1,2 dipalmitoylglycerol => 24 CMP + Palmitoyllipoteichoic acid (n=24), linked, unsubstituted in the cytosol. palmitoyl-lipoteichoic acid synthesis (n=24), linked, unsubstituted (EC 2.7.8.12), no gene assigned.
- 24 CDPglycerol + Diglucosyl-1,2 dimyristoylglycerol => 24 CMP + Myristoyllipoteichoic acid (n=24), linked, unsubstituted in the cytosol. myristoyl-lipoteichoic acid synthesis (n=24), linked, unsubstituted (EC 2.7.8.12), no gene assigned.
- 24 CDPglycerol + Diglucosyl-1,2 distearoylglycerol => 24 CMP + Stearoyllipoteichoic acid (n=24), linked, unsubstituted in the cytosol. stearoyl-lipoteichoic acid synthesis (n=24), linked, unsubstituted (EC 2.7.8.12), no gene assigned.
- 24 CDPglycerol + Diglucosyl-1,2 diisoheptadecanoylglycerol => 24 CMP + Isoheptadecanoyllipoteichoic acid (n=24), linked, unsubstituted in the cytosol. isoheptadecanoyl-lipoteichoic acid synthesis (n=24), linked, unsubstituted (EC 2.7.8.12), no gene assigned.
- 24 CDPglycerol + Diglucosyl-1,2 dianteisoheptadecanoylglycerol => 24 CMP + Anteisoheptadecanoyllipoteichoic acid (n=24), linked, unsubstituted in the cytosol. anteisoheptadecanoyl-lipoteichoic acid synthesis (n=24), linked, unsubstituted (EC 2.7.8.12), no gene assigned.
- 24 CDPglycerol + Diglucosyl-1,2 diisotetradecanoylglycerol => 24 CMP + Isotetradecanoyllipoteichoic acid (n=24), linked, unsubstituted in the cytosol. isotetradecanoyl-lipoteichoic acid synthesis (n=24), linked, unsubstituted (EC 2.7.8.12), no gene assigned.
- 24 CDPglycerol + Diglucosyl-1,2 diisopentadecanoylglycerol => 24 CMP + Isopentadecanoyllipoteichoic acid (n=24), linked, unsubstituted in the cytosol. isopentadecanoyl-lipoteichoic acid synthesis (n=24), linked, unsubstituted (EC 2.7.8.12), no gene assigned.
- 24 CDPglycerol + Diglucosyl-1,2 dianteisopentadecanoylglycerol => 24 CMP + Anteisopentadecanoyllipoteichoic acid (n=24), linked, unsubstituted in the cytosol. anteisopentadecanoyl-lipoteichoic acid synthesis (n=24), linked, unsubstituted (EC 2.7.8.12), no gene assigned.
- 24 CDPglycerol + Diglucosyl-1,2 diisohexadecanoylglycerol => 24 CMP + Isohexadecanoyllipoteichoic acid (n=24), linked, unsubstituted in the cytosol. isohexadecanoyl-lipoteichoic acid synthesis (n=24), linked, unsubstituted (EC 2.7.8.12), no gene assigned.
- ATP + CoA + H+ + fa1 => PPi + AMP + Iso-C14:0 CoA in the cytosol. fatty-acid--CoA ligase (Iso-C14:0) (EC 6.2.1.3), no gene assigned.
- ATP + CoA + H+ + fa4 => PPi + AMP + Anteiso-C15:0 CoA in the cytosol. fatty-acid--CoA ligase (anteiso-C15:0) (EC 6.2.1.3), no gene assigned.
- ATP + CoA + H+ + fa3 => PPi + AMP + Iso-C15:0 CoA in the cytosol. fatty-acid--CoA ligase (Iso-C15:0) (EC 6.2.1.3), no gene assigned.
- ATP + CoA + H+ + fa6 => PPi + AMP + Iso-C16:0 CoA in the cytosol. fatty-acid--CoA ligase (Iso-C16:0) (EC 6.2.1.3), no gene assigned.
- ATP + CoA + H+ + fa12 => PPi + AMP + Anteiso-C17:0 CoA in the cytosol. fatty-acid--CoA ligase (anteiso-C17:0) (EC 6.2.1.3), no gene assigned.
- ATP + CoA + H+ + fa11 => PPi + AMP + Iso-C17:0 CoA in the cytosol. fatty-acid--CoA ligase (Iso-C17:0) (EC 6.2.1.3), no gene assigned.
- S-Adenosyl-L-methionine + tRNA uridine => S-Adenosyl-homocysteine + H+ + tRNA containing thymine in the cytosol. S-Adenosyl-L-methionine:tRNA (uracil-5-)-methyltransferase (EC 2.1.1.35), no gene assigned.
- S-Adenosyl-L-methionine + tRNA guanine => S-Adenosyl-homocysteine + H+ + tRNA containing N1-methylguanine in the cytosol. S-Adenosyl-L-methionine:tRNA (guanine-N1-)-methyltransferase (EC 2.1.1.31), no gene assigned.
- S-Adenosyl-L-methionine + tRNA guanine => S-Adenosyl-homocysteine + tRNA containing N7-methylguanine in the cytosol. S-Adenosyl-L-methionine:tRNA (guanine-N7-)-methyltransferase (EC 2.1.1.33), no gene assigned.
- S-Adenosyl-L-methionine + tRNA UpsiC => S-Adenosyl-homocysteine + H+ + tRNA TpsiC in the cytosol. S-Adenosyl-L-methionine:tRNA (uracil-5-)-methyltransferase (EC 2.1.1.35), no gene assigned.
- Fe2+ + Protoporphyrin <=> Heme + 2 H+ in the cytosol. ferrochelatase, no gene assigned.
- PPi + AICAR <=> PRPP + C04051 in the cytosol. adenine phosphoribosyltransferase (EC 2.4.2.7), no gene assigned.
- H2O + Crotonyl-CoA <=> 3-Hydroxybutyryl-CoA in the cytosol. 3-Hydroxybutyryl-CoA-hydratase, no gene assigned.
- NAD + 3-Hydroxybutyryl-CoA <=> NADH + H+ + Acetoacetyl-CoA in the cytosol. 3-Hydroxybutyryl-CoA-reductase, no gene assigned.
- NADP + H+ + ferrodoxin (reduced form 4:2) <=> NADPH + ferrodoxin (oxidized form 4:2) in the cytosol. ferredoxin-NADP reductase (EC 1.18.1.2), no gene assigned.
- L-Proline + Ubiquinone-8 => H+ + 1-Pyrroline-5-carboxylate + Ubiquinol-8 in the cytosol. proline oxidase (EC 1.5.1.2), no gene assigned.
- 2 Undecaprenyl-diphospho-N-acetylmuramoyl--N-acetylglucosamine-L-ala-D-glu-meso-2-6-diaminopimeloyl-D-ala-D-ala => 2 H+ + 2 Bactoprenyl diphosphate + two linked disacharide pentapeptide murein units (uncrosslinked, middle of chain) in the cytosol. Peptidoglycan subunit synthesis, no gene assigned.
- ATP + N-Acetyl-D-hexosamine <=> ADP + N-Acetyl-alpha-D-hexosamine 1-phosphate in the cytosol. ATP:N-acetyl-D-hexosamine 1-phosphotransferase (EC 2.7.1.162), no gene assigned.
- ATP + tRNA uridine + C15812 <=> PPi + AMP + C15811 + tRNA containing s2U in the cytosol. [enzyme]-S-sulfanylcysteine:tRNA-uridine sulfurtransferase(ATP-hydrolysing) (EC 2.8.1.4), no gene assigned.
- ATP + Protein tyrosine => ADP + Protein tyrosine phosphate in the cytosol. ATP:[protein]-L-tyrosine O-phosphotransferase (receptor-type) (EC 2.7.10.1, 2.7.10.2, 2.7.12.1, 2.7.12.2), no gene assigned.
- H2O + Protein tyrosine phosphate => Phosphate + H+ + Protein tyrosine in the cytosol. Protein-tyrosine-phosphate phosphohydrolase (EC 3.1.3.48), no gene assigned.